A KEGG organism pathway
Organism: Bacillus subtilis subsp. subtilis AG1839 (Prokaryotes > Bacteria > Bacilli > Bacillus)
Genes are placed on KEGG's reference pathway by orthology. The organism may not use every step.

[Reactions]
  1-Hydroxymethylnaphthalene => 1-Naphthaldehyde. 1-Hydroxymethylnaphthalene + NAD+ <=> 1-Naphthaldehyde + NADH + H+ (R06917, EC 1.1.1.1). Catalysed by S-(hydroxymethyl)glutathione dehydrogenase / alcohol dehydrogenase: adhB (BSUB_02878).
  (2-Naphthyl)methanol => 2-Naphthaldehyde. (2-Naphthyl)methanol + NAD+ <=> 2-Naphthaldehyde + NADH + H+ (R06927, EC 1.1.1.1). Catalysed by S-(hydroxymethyl)glutathione dehydrogenase / alcohol dehydrogenase: adhB.

This pathway is Naphthalene degradation - Bacillus subtilis subsp. subtilis AG1839.
KEGG pathway bsut00626
Class: Metabolism > Xenobiotics biodegradation and metabolism
